Pentose and glucuronate interconversions in Salmonella enterica subsp enterica serovar Enteritidis str CDC 2010K 1566
Subsystem of AGORA2 Salmonella enterica subsp enterica serovar Enteritidis str CDC 2010K 1566, a genome-scale metabolic model of Salmonella enterica subsp enterica serovar Enteritidis str CDC 2010K 1566, version 2.01. It holds 16 reactions and 18 genes.

reaction | equation | compartment | EC | gene rule | PMID
arabinose-5-phosphate isomerase | D-ribulose 5-phosphate(2-) <=> D-Arabinose 5-phosphate | cytosol | 5.3.1.13 | SEEE1566_RS25120 | -
altronate hydrolase | D-Altronate => 2-Dehydro-3-deoxy-D-gluconate + H2O | cytosol | 4.2.1.7 | SEEE1566_RS30820 | -
2-dehydro-3-deoxygluconokinase | 2-Dehydro-3-deoxy-D-gluconate + ATP => 2-Dehydro-3-deoxy-D-gluconate 6-phosphate + ADP + H+ | cytosol | 2.7.1.178, 2.7.1.45 | SEEE1566_RS28190 | -
L-arabinose isomerase | L-arabinose <=> L-Ribulose | cytosol | 5.3.1.4 | SEEE1566_RS37990 | -
glucuronate isomerase (D-glucuronate) | D-glucuronate <=> D-Fructuronate | cytosol | 5.3.1.12 | SEEE1566_RS41165 | -
Mannonate oxidoreductase | D-Mannonate + NAD+ <=> D-Fructuronate + H+ + NADH | cytosol | 1.1.1.57 | SEEE1566_RS32940 or SEEE1566_RS41160 or SEEE1566_RS40900 | -
glucuronate isomerase (D-galacturonate) | D-Galacturonate <=> D-Tagaturonate | cytosol | 5.3.1.12 | SEEE1566_RS41165 | -
3-keto-L-gulonate 6-phosphate decarboxylase | 3-keto-L-gulonate-6-phosphate + H+ => CO2 + L-Xylulose 5-phosphate | cytosol | 4.1.1.85 | SEEE1566_RS31410 | -
L-ribulose-5-phosphate 3-epimerase | L-Ribulose 5-phosphate <=> L-Xylulose 5-phosphate | cytosol | 5.1.3.22, 5.-.-.- | 882875.3.1038_38.peg or 882875.3.1581_37.peg or 882875.3.477_38.peg | -
Lacaldehyde reductase (R-propane-1,2-diol forming), NADPH | H+ + (R)-lactaldehyde + NADPH <=> (R)-propane-1,2-diol + NADP+ | cytosol | 1.1.1.21 | SEEE1566_RS44960 | -
D-mannonate hydrolyase | D-Mannonate => 2-Dehydro-3-deoxy-D-gluconate + H2O | cytosol | 4.2.1.8 | SEEE1566_RS41155 | -
L-ribulose-phosphate 4-epimerase | L-Ribulose 5-phosphate <=> D-xylulose 5-phosphate(2-) | cytosol | 5.1.3.4 | SEEE1566_RS37985 | -
Rhamnulokinase | ATP + L-xylulose <=> ADP + H+ + L-Xylulose 1-phosphate | cytosol | 2.7.1.5 | SEEE1566_RS26030 | -
xylose isomerase | aldehydo-D-xylose <=> D-xylulose | cytosol | 5.3.1.5 | SEEE1566_RS27930 | -
3-Dehydro-L-gulonate:NAD+ 2-oxidoreductase | 3-dehydro-L-gulonate + NADP+ <=> (4R,5S)-4,5,6-trihydroxy-2,3-dioxohexanoate + H+ + NADPH | cytosol | 1.1.1.130 | SEEE1566_RS27895 | -
2,3 dioxo-L-gulonate reductase | (4R,5S)-4,5,6-trihydroxy-2,3-dioxohexanoate + H+ + NADH => 3-dehydro-L-gulonate + NAD+ | cytosol | 1.1.1.- | SEEE1566_RS27895 | -

Genes: SEEE1566_RS27895, SEEE1566_RS25120, SEEE1566_RS30820, SEEE1566_RS37990, SEEE1566_RS28190, SEEE1566_RS41165, SEEE1566_RS31410, SEEE1566_RS44960, SEEE1566_RS32940, SEEE1566_RS41160, SEEE1566_RS40900, SEEE1566_RS41155, 882875.3.1038_38.peg, 882875.3.1581_37.peg, 882875.3.477_38.peg, SEEE1566_RS37985, SEEE1566_RS26030, SEEE1566_RS27930